Aminobenzoate degradation in Caldivirga maquilingensis (strain ATCC 700844 / DSM 13496 / JCM 10307 / IC-167)
Subsystem of Path2Models BMID000000141624, a genome-scale metabolic model of Caldivirga maquilingensis (strain ATCC 700844 / DSM 13496 / JCM 10307 / IC-167). It holds 2 reactions and 3 genes.
The model assigns no subsystems; reactions are grouped by the KEGG pathway of their KEGG reaction, so a group may be only a fragment of its pathway. Arrows are two-way because the pipeline did not curate directions.

1. (S)-3-Hydroxybutanoyl-CoA hydro-lyase (MNXR1863_i), EC 4.2.1.-, 4.2.1.116, 4.2.1.17, 4.2.1.55
   H2O + crotonoyl-CoA(4-) <-> (S)-3-hydroxybutanoyl-CoA(4-)  (intracellular)
   Genes: CMAQ_RS01720 or MetaCyc_GH9M_1956_MONOMER
   KEGG R03026

2. Benzoyl phosphate phosphohydrolase (MNXR59251_i), EC 3.6.1.7
   H2O + Benzoyl phosphate <-> 2 H(+) + benzoate + phosphate  (intracellular)
   Genes: CMAQ_RS10180
   KEGG R01421

Genes: CMAQ_RS01720, MetaCyc_GH9M_1956_MONOMER, CMAQ_RS10180